Lipopolysaccharide biosynthesis in Cutibacterium acnes TypeIA2 P acn33
Subsystem of AGORA2 Cutibacterium acnes TypeIA2 P acn33, a genome-scale metabolic model of Cutibacterium acnes TypeIA2 P acn33, version 2.01. It holds 3 reactions and 4 genes.

- phosphate + Sucrose ⇌ D-Fructose + D-Glucose 1-phosphate in the cytosol. Glucosyltransferase IV, reversible (EC 2.4.1.-), encoded by TIA2EST2_RS04415.
- D-Glycero-D-manno-heptose 1,7-bisphosphate + H2O → D-Glycero-D-manno-heptose 1-phosphate + phosphate in the cytosol. D-glycero-D-manno-heptose 1,7-bisphosphate phosphatase (EC 3.1.3.82, 3.1.3.83), encoded by WP_032500099.1.
- CTP + 3-Deoxy-D-manno-2-octulosonate → CMP-3-deoxy-D-manno-octulosonate + Diphosphate in the cytosol. 3-deoxy-manno-octulosonate cytidylyltransferase (EC 2.7.7.38), encoded by WP_002516978.1 or TIA2EST2_RS07585.